Sphingolipid metabolism in Salmonella enterica subsp enterica serovar Agona str 17 H 06
Subsystem of AGORA2 Salmonella enterica subsp enterica serovar Agona str 17 H 06, a genome-scale metabolic model of Salmonella enterica subsp enterica serovar Agona str 17 H 06, version 2.01. It holds 10 reactions and 6 genes.

reaction | equation | compartment | EC | gene rule | PMID
AGAGGCERH: N-Acetyl-D-galactosaminyl-(N-acetylneuraminyl)-D-galactosyl-D-glucosylceramide Hydrolase | N-Acetyl-D-galactosaminyl-1,4-beta-N-acetylneuraminyl-2,3-alpha-D- galactosyl-1,4-beta-D-glucosylceramide + H2O <-> N-acetylneuraminate + GA2 | cytosol | - | SA17_RS16980 | -
DGALGCH: (N-Acetylneuraminyl)-D-galactosyl-D-glucosylceramide hydrolase | beta-D-Galactosyl-1,4-beta-D-glucosylceramide + N-acetylneuraminate <-> alpha-N-acetylneuraminosyl-(2->3)-beta-D-galactosyl-(1->4)-beta-D-glucosylceramide(1-) + H2O | cytosol | - | SA17_RS16980 | -
HMR_0767: Phosphatidate Phosphatase | ceramide 1-phosphate(2-) + H2O -> N-acylsphingosine + phosphate | cytosol | 3.1.3.4 | WP_000830109.1 | -
SMS: Sphingomyelin Synthase (Homo Sapiens) | N-acylsphingosine + Phosphatidylcholine -> diglyceride + sphingomyelin betaine | cytosol | - | WP_000458893.1 | -
HMR_0795: Sphingomyelin Phosphodiesterase | H2O + sphingomyelin betaine -> choline phosphate(1-) + N-acylsphingosine + H+ | cytosol | 3.1.4.12 | WP_000589380.1 or SA17_RS27285 | -
r0789: S-Adenosyl-L-Methionine:Phosphodimethylethanolamine N-Methyltransferase | Phosphodimethylethanolamine + S-Adenosyl-L-methionine <-> S-Adenosyl-L-homocysteine + choline phosphate(1-) | cytosol | 2.1.1.103 | WP_000138962.1 | -
r0788: S-Adenosyl-L-Methionine:Methylethanolamine Phosphate N-Methyltransferase | N-methylethanolaminium phosphate(1-) + S-Adenosyl-L-methionine <-> Phosphodimethylethanolamine + S-Adenosyl-L-homocysteine + 2 H+ | cytosol | 2.1.1.103 | WP_000138962.1 | -
HMR_0775: Phosphatidate Phosphatase | H2O + sphingosine 1-phosphate(1-) -> phosphate + sphingosine(1+) | cytosol | 3.1.3.4 | WP_000830109.1 | -
NEU21: Sialidase, Cytosol (Neu2) | N-acetylneuraminosyl-D-galactosyl-N-acetyl-D-galactosaminyl-(N-acetylneuraminosyl)-D-galactosyl-D-glucosylceramide dianion + H2O -> N-acetylneuraminate + ganglioside GM1 | cytosol | - | SA17_RS16980 | -
r0787: 3-Sn-Phosphatidate Phosphohydrolase Sphingolipid Metabolism | H2O + (2S,3R)-2-azaniumyl-3-hydroxyoctadecyl phosphate -> phosphate + sphinganine(1+) | cytosol | 3.1.3.4 | WP_000830109.1 | -

Genes: SA17_RS16980, WP_000830109.1, WP_000589380.1, SA17_RS27285, WP_000458893.1, WP_000138962.1